AGORA2 Salmonella enterica subsp enterica serovar Agona str 31 H 09: Phenylalanine metabolism
Organism: Salmonella enterica subsp enterica serovar Agona str 31 H 09
19 reactions and 29 genes.

- D-Erythrose 4-phosphate + H2O + Phosphoenolpyruvate -> 2-Dehydro-3-deoxy-D-arabino-heptonate 7-phosphate + phosphate in the cytosol. 3-deoxy-D-arabino-heptulosonate 7-phosphate synthetase (EC 4.1.2.15), encoded by unknown gene and (SA31_RS12565 or SA31_RS07080 or SA31_RS14875) and unknown gene.
- 2-Dehydro-3-deoxy-D-arabino-heptonate 7-phosphate -> 3-Dehydroquinate + phosphate in the cytosol. 3-dehydroquinate synthase (EC 4.2.3.4), encoded by SA31_RS27450 or WP_000439824.1.
- 3-Dehydroquinate -> 3-Dehydroshikimate + H2O in the cytosol. 3-dehydroquinate dehydratase, irreversible (EC 4.2.1.10), encoded by SA31_RS12510.
- 3-Dehydroshikimate + H+ + NADPH <-> NADP+ + Shikimate in the cytosol. shikimate dehydrogenase (EC 1.1.1.25), encoded by SA31_RS27720 or SA31_RS12505 or WP_000166709.1 or SA31_RS22650 or WP_000451196.1 or WP_000383488.1.
- NAD+ + Shikimate <-> 3-Dehydroshikimate + H+ + NADH in the cytosol. shikimate:NAD+ 3-oxidoreductase, encoded by WP_000383488.1.
- ATP + Shikimate -> ADP + H+ + Shikimate 5-phosphate in the cytosol. shikimate kinase (EC 2.7.1.71), encoded by 1265682.3.4591_1.peg or 1265682.3.967_3.peg.
- Phosphoenolpyruvate + Shikimate 5-phosphate <-> 5-O-(1-Carboxyvinyl)-3-phosphoshikimate + phosphate in the cytosol. 3-phosphoshikimate 1-carboxyvinyltransferase (EC 2.5.1.19), encoded by 1265682.3.2822_6.peg.
- 5-O-(1-Carboxyvinyl)-3-phosphoshikimate -> chorismate + phosphate in the cytosol. chorismate synthase (EC 4.2.3.5), encoded by 1265682.3.195.peg.
- chorismate -> Prephenate in the cytosol. chorismate mutase (EC 5.4.99.5), encoded by 1265682.3.81_10_23.peg or 1265682.3.83_10_13.peg.
- L-Arogenate + 2-Oxoglutarate <-> L-glutamate + Prephenate in the cytosol. L-arogenate aminotransferase, encoded by SA31_RS24730 or WP_000581214.1.
- 2-Oxoglutarate + L-phenylalanine <-> L-glutamate + keto-phenylpyruvate in the cytosol. Phenylalanine Transaminase (EC 2.6.1.1, 2.6.1.42, 2.6.1.5, 2.6.1.57, 2.6.1.58, 2.6.1.9), encoded by 1265682.3.2842_21.peg or 1265682.3.3318_20.peg or 1265682.3.3677_16.peg.
- L-Arogenate + Oxaloacetate <-> L-aspartate + Prephenate in the cytosol. L-arogenate:2-oxoglutarate aminotransferase (EC 2.6.1.57), encoded by 1265682.3.2842_21.peg or 1265682.3.3318_20.peg or 1265682.3.3677_16.peg.
- H+ + Prephenate -> CO2 + H2O + keto-phenylpyruvate in the cytosol. prephenate dehydratase (EC 4.2.1.51), encoded by 1265682.3.83_10_13.peg.
- NADP+ + Quinate <-> 3-Dehydroquinate + H+ + NADPH in the cytosol. L-quinate:NADP+ 3-oxidoreductase, encoded by WP_000383488.1.
- NAD+ + Quinate <-> 3-Dehydroquinate + H+ + NADH in the cytosol. Quinate:NAD+ 5-oxidoreductase, encoded by WP_000383488.1.
- H2O + 2-Hydroxy-6-oxonona-2,4-diene-1,9-dioate -> H+ + 2-Oxopent-4-enoate + Succinate in the cytosol. 2-hydroxy-6-ketonona-2,4-dienedioic acid hydrolase (EC 3.7.1.-), encoded by WP_001098923.1 or SA31_RS21910.
- H2O + 2-hydroxy-6-ketononatrienedioate -> Fumarate + H+ + 2-Oxopent-4-enoate in the cytosol. 2-hydroxy-6-ketononotrienedioate hydrolase (EC 3.7.1.14), encoded by SA31_RS21910 or WP_001098923.1.
- H+ + L-phenylalanine -> CO2 + 2-phenylethanamine in the cytosol. L-Phenylalanine Carboxy-Lyase (EC 4.1.1.28, 4.1.1.53), encoded by WP_001005548.1 or SA31_RS23530.
- L-phenylalanine <-> trans-Cinnamate + Ammonium in the cytosol. L-Phenylalanine ammonia-lyase, encoded by WP_001095229.1 or SA31_RS16255.